A KEGG organism pathway
Organism: Pseudomonas luteola (Prokaryotes > Bacteria > other Gammaproteobacteria > Pseudomonas) (part 2 of 3)
Genes are placed on KEGG's reference pathway by orthology. The organism may not use every step.

[Further reactions]
* L-Pipecolate <=> (S)-2,3,4,5-Tetrahydropyridine-2-carboxylate. (S)-2,3,4,5-Tetrahydropyridine-2-carboxylate <=> L-Pipecolate (R08414). Catalysed by L-pipecolate oxidase: FOB45_07645.
* L-2-Aminoadipate 6-semialdehyde <=> L-2-Aminoadipate (R13037). Catalysed by L-aminoadipate-semialdehyde dehydrogenase: FOB45_07640.
* 2-Oxoadipate <=> (R)-2-Hydroxyglutarate. 2-Oxoadipate + Oxygen <=> (R)-2-Hydroxyglutarate + CO2 (R13011, EC 1.13.11.93). Catalysed by 2-oxoadipate dioxygenase/decarboxylase: FOB45_08480.
* Glycine <=> L-Serine. 5,10-Methylenetetrahydrofolate + Glycine + H2O <=> Tetrahydrofolate + L-Serine (R00945, EC 2.1.2.1). Catalysed by glycine hydroxymethyltransferase: FOB45_21190, FOB45_26140.
* Hydroxypyruvate <=> D-Glycerate. D-Glycerate + NAD+ <=> Hydroxypyruvate + NADH + H+ (R01388, EC 1.1.1.29, 1.1.1.81). Catalysed by glycerate dehydrogenase: FOB45_09025; glyoxylate/hydroxypyruvate/2-ketogluconate reductase: FOB45_10120.
* D-Glycerate <=> 2-Phospho-D-glycerate. D-Glycerate + ATP <=> 2-Phospho-D-glycerate + ADP (R08572, EC 2.7.1.165). Catalysed by glycerate 2-kinase: FOB45_12165.
* 2-Phospho-D-glycerate <=> Phosphoenolpyruvate. 2-Phospho-D-glycerate <=> Phosphoenolpyruvate + H2O (R00658, EC 4.2.1.11). Catalysed by enolase 1/2/3: FOB45_20005.
* 5-Carboxy-2-pentenoyl-CoA <=> (3S)-3-Hydroxyadipyl-CoA. 5-Carboxy-2-pentenoyl-CoA + H2O <=> (3S)-3-Hydroxyadipyl-CoA (R06942, EC 4.2.1.17). Catalysed by enoyl-CoA hydratase: FOB45_15785; 3-hydroxyacyl-CoA dehydrogenase / enoyl-CoA hydratase / 3-hydroxybutyryl-CoA epimerase / enoyl-CoA isomerase: fadB.
* (3S)-3-Hydroxyadipyl-CoA <=> 3-Oxoadipyl-CoA. (3S)-3-Hydroxyadipyl-CoA + NAD+ <=> 3-Oxoadipyl-CoA + NADH + H+ (R06941, EC 1.1.1.157, 1.1.1.35). Catalysed by 3-hydroxybutyryl-CoA dehydrogenase: FOB45_20305; 3-hydroxyacyl-CoA dehydrogenase / enoyl-CoA hydratase / 3-hydroxybutyryl-CoA epimerase / enoyl-CoA isomerase: fadB.
* 3-Oxoadipyl-CoA <=> Succinyl-CoA. Succinyl-CoA + Acetyl-CoA <=> CoA + 3-Oxoadipyl-CoA (R00829, EC 2.3.1.16, 2.3.1.174). Catalysed by acetyl-CoA acyltransferase: fadA; 3-oxoadipyl-CoA thiolase: pcaF (FOB45_09635).
* Acetate <=> Acetyl-CoA. ATP + Acetate + CoA <=> AMP + Diphosphate + Acetyl-CoA (R00235, EC 6.2.1.1). Catalysed by acetyl-CoA synthetase: FOB45_15805, acs (FOB45_18630), acs (FOB45_22890).
* 10-Formyltetrahydrofolate <=> 5,10-Methenyltetrahydrofolate. 5,10-Methenyltetrahydrofolate + H2O <=> 10-Formyltetrahydrofolate + H+ (R01655, EC 3.5.4.9). Catalysed by methylenetetrahydrofolate dehydrogenase (NADP+) / methenyltetrahydrofolate cyclohydrolase: folD (FOB45_13075).
* 5,10-Methenyltetrahydrofolate <=> 5,10-Methylenetetrahydrofolate. 5,10-Methylenetetrahydrofolate + NADP+ <=> 5,10-Methenyltetrahydrofolate + NADPH (R01220, EC 1.5.1.5). Catalysed by methylenetetrahydrofolate dehydrogenase (NADP+) / methenyltetrahydrofolate cyclohydrolase: folD.
* 5,10-Methylenetetrahydrofolate <=> 5-Methyltetrahydrofolate. 5-Methyltetrahydrofolate + NAD+ <=> 5,10-Methylenetetrahydrofolate + NADH + H+ (R07168, EC 1.5.1.54). Catalysed by methylenetetrahydrofolate reductase (NADH): metF (FOB45_09115).
* D-Galactonate <=> 2-Dehydro-3-deoxy-D-galactonate. D-Galactonate <=> 2-Dehydro-3-deoxy-D-galactonate + H2O (R03033, EC 4.2.1.6). Catalysed by galactonate dehydratase: dgoD (FOB45_25740).
* 2-Dehydro-3-deoxy-D-gluconate <=> 2-Dehydro-3-deoxy-6-phospho-D-gluconate. ATP + 2-Dehydro-3-deoxy-D-gluconate <=> ADP + 2-Dehydro-3-deoxy-6-phospho-D-gluconate (R01541, EC 2.7.1.45). Catalysed by 2-dehydro-3-deoxygluconokinase: FOB45_15555.
* 3-Oxopropanoate <=> Acetyl-CoA. 3-Oxopropanoate + CoA + NAD+ <=> Acetyl-CoA + CO2 + NADH + H+ (R00705, EC 1.2.1.18, 1.2.1.27). Catalysed by malonate-semialdehyde dehydrogenase (acetylating) / methylmalonate-semialdehyde dehydrogenase: FOB45_08790, FOB45_15685, FOB45_23840.
* 3-Oxopropanoate <=> Acetyl-CoA. 3-Oxopropanoate + CoA + NADP+ <=> Acetyl-CoA + CO2 + NADPH + H+ (R00706, EC 1.2.1.18). Catalysed by malonate-semialdehyde dehydrogenase (acetylating) / methylmalonate-semialdehyde dehydrogenase: FOB45_08790, FOB45_15685, FOB45_23840.
* Oxaloacetate <=> Phosphoenolpyruvate. ATP + Oxaloacetate <=> ADP + Phosphoenolpyruvate + CO2 (R00341, EC 4.1.1.49). Catalysed by phosphoenolpyruvate carboxykinase (ATP): FOB45_23330.
* (S)-Malate <=> Pyruvate + CO2. (S)-Malate + NADP+ <=> Pyruvate + CO2 + NADPH + H+ (R00216, EC 1.1.1.40). Catalysed by malate dehydrogenase (oxaloacetate-decarboxylating)(NADP+): FOB45_21850.
* 3-(Methylthio)propanoyl-CoA <=> 3-(Methylthio)acryloyl-CoA. 3-(Methylthio)propanoyl-CoA + Acceptor <=> 3-(Methylthio)acryloyl-CoA + Reduced acceptor (R11130, EC 1.3.99.41). Catalysed by 3-(methylsulfanyl)propanoyl-CoA dehydrogenase: FOB45_26920, FOB45_27050.
* Nitrate <=> Nitrite. Nitrate + Hydroquinone <=> Nitrite + Quinone + H2O (R09497, EC 1.7.5.1). Catalysed by nitrate reductase / nitrite oxidoreductase, beta subunit: narH; nitrate reductase gamma subunit: narI.
* Acetaldehyde <=> Acetate. Acetaldehyde + NAD+ + H2O <=> Acetate + NADH + H+ (R00710, EC 1.2.1.3). Catalysed by aldehyde dehydrogenase (NAD+): FOB45_26515.
* Acetaldehyde <=> Acetate. Acetaldehyde + NADP+ + H2O <=> Acetate + NADPH + H+ (R00711, EC 1.2.1.-). Catalysed by aldehyde dehydrogenase: FOB45_08425.
* Glycolaldehyde <=> Glycolate. Glycolaldehyde + NAD+ + H2O <=> Glycolate + NADH + H+ (R01333, EC 1.2.1.21). Catalysed by lactaldehyde dehydrogenase / glycolaldehyde dehydrogenase: aldA (FOB45_26995).
* Glycolate <=> Glyoxylate. Glycolate + NADP+ <=> Glyoxylate + NADPH + H+ (R00465, EC 1.1.1.79). Catalysed by glyoxylate/hydroxypyruvate/2-ketogluconate reductase: FOB45_10120.
* Glycolate <=> Glyoxylate. Glycolate + Oxygen <=> Glyoxylate + Hydrogen peroxide (R00475, EC 1.1.3.15). Catalysed by glycolate dehydrogenase FAD-linked subunit: glcD (FOB45_27025); glycolate dehydrogenase FAD-binding subunit: glcE (FOB45_27030); glycolate dehydrogenase iron-sulfur subunit: glcF (FOB45_27035).
* Glycolate <=> Glyoxylate. Glycolate + Acceptor <=> Glyoxylate + Reduced acceptor (R00476, EC 1.1.99.14). Catalysed by glycolate dehydrogenase FAD-linked subunit: glcD; glycolate dehydrogenase FAD-binding subunit: glcE; glycolate dehydrogenase iron-sulfur subunit: glcF.
* Glycolate <=> Glyoxylate. Glycolate + NAD+ <=> Glyoxylate + NADH + H+ (R00717, EC 1.1.1.29). Catalysed by glycerate dehydrogenase: FOB45_09025.
* Succinate <=> Succinyl-CoA. Succinyl-CoA + Acetate <=> Acetyl-CoA + Succinate (R10343, EC 2.8.3.18). Catalysed by succinyl-CoA:acetate CoA-transferase: FOB45_22185.
* Fumarate + Acetoacetate <=> 4-Fumarylacetoacetate. Acetoacetate + Fumarate <=> 4-Fumarylacetoacetate + H2O (R01364, EC 3.7.1.2). Catalysed by fumarylacetoacetase: fahA (FOB45_06140).
* (S)-Malate <=> Glyoxylate. (S)-Malate + CoA <=> Acetyl-CoA + H2O + Glyoxylate (R00472, EC 2.3.3.9). Catalysed by malate synthase: FOB45_26825, FOB45_27045.
* Pyruvate <=> Phosphoenolpyruvate. ATP + Pyruvate <=> ADP + Phosphoenolpyruvate (R00200, EC 2.7.1.40). Catalysed by pyruvate kinase: FOB45_08410, pyk (FOB45_10660).
* Pyruvate <=> Acetyl-CoA. Pyruvate + CoA + NAD+ <=> Acetyl-CoA + CO2 + NADH + H+ (R00209, EC 1.2.1.104). Catalysed by pyruvate dehydrogenase E1 component: aceE (FOB45_21745); dihydrolipoyl dehydrogenase: lpdA (FOB45_17955); pyruvate dehydrogenase E2 component (dihydrolipoyllysine-residue acetyltransferase): aceF (FOB45_21750).
* Pyruvate + Succinate semialdehyde <=> 2,4-Dihydroxyhept-2-enedioate. Succinate semialdehyde + Pyruvate <=> 2,4-Dihydroxyhept-2-enedioate (R01647, EC 4.1.2.52). Catalysed by 4-hydroxy-2-oxoheptanedioate aldolase: hpaI (FOB45_04690), FOB45_26990.
* Succinate semialdehyde <=> Succinate. Succinate semialdehyde + NAD+ + H2O <=> Succinate + NADH + H+ (R00713, EC 1.2.1.16). Catalysed by succinate-semialdehyde dehydrogenase / glutarate-semialdehyde dehydrogenase: gabD.
* Succinate semialdehyde <=> Succinate. Succinate semialdehyde + NADP+ + H2O <=> Succinate + NADPH + H+ (R00714, EC 1.2.1.16, 1.2.1.79). Catalysed by succinate-semialdehyde dehydrogenase / glutarate-semialdehyde dehydrogenase: gabD.
* (S)-3-Hydroxybutanoyl-CoA <=> Acetoacetyl-CoA. (S)-3-Hydroxybutanoyl-CoA + NADP+ <=> Acetoacetyl-CoA + NADPH + H+ (R01976, EC 1.1.1.157). Catalysed by 3-hydroxybutyryl-CoA dehydrogenase: FOB45_20305.
* 4-Methylcatechol <=> 3-Methyl-cis,cis-hexadienedioate. 4-Methylcatechol + Oxygen <=> 3-Methyl-cis,cis-hexadienedioate (R05299, EC 1.13.11.1). Catalysed by catechol 1,2-dioxygenase: catA.
* 3-Methyl-cis,cis-hexadienedioate <=> 3-Methylmuconolactone (R09229, EC 5.5.1.1). Catalysed by muconate cycloisomerase: FOB45_00380.
* L-Glutamate <=> L-Glutamine. 2 L-Glutamate + NADP+ <=> L-Glutamine + 2-Oxoglutarate + NADPH + H+ (R00114, EC 1.4.1.13). Catalysed by glutamate synthase (NADPH) large chain: gltB; glutamate synthase (NADPH) small chain: FOB45_21795.
* L-Glutamate <=> 2-Oxoglutarate. L-Glutamate + NAD+ + H2O <=> 2-Oxoglutarate + Ammonia + NADH + H+ (R00243, EC 1.4.1.2). Catalysed by glutamate dehydrogenase: FOB45_17115.
* 2-Oxoglutarate <=> Succinyl-CoA. 2-Oxoglutarate + CoA + NAD+ <=> Succinyl-CoA + CO2 + NADH + H+ (R08549, EC 1.2.1.105). Catalysed by 2-oxoglutarate dehydrogenase E1 component: FOB45_17965; dihydrolipoyl dehydrogenase: lpdA; 2-oxoglutarate dehydrogenase E2 component (dihydrolipoamide succinyltransferase): odhB (FOB45_17960).
* 4-Aminobutanoate <=> Succinate semialdehyde. 4-Aminobutanoate + 2-Oxoglutarate <=> Succinate semialdehyde + L-Glutamate (R01648, EC 2.6.1.19). Catalysed by 4-aminobutyrate aminotransferase / (S)-3-amino-2-methylpropionate transaminase / 5-aminovalerate transaminase: FOB45_24940; 5-aminovalerate/4-aminobutyrate aminotransferase: gabT.
* L-Glutamate <=> L-Glutamyl-tRNA(Glu). tRNA(Glu) + L-Glutamate + ATP <=> L-Glutamyl-tRNA(Glu) + Diphosphate + AMP (R05578, EC 6.1.1.17). Catalysed by glutamyl-tRNA synthetase: FOB45_17485.
* L-Glutamyl-tRNA(Glu) <=> (S)-4-Amino-5-oxopentanoate. L-Glutamyl-tRNA(Glu) + NADPH + H+ <=> (S)-4-Amino-5-oxopentanoate + tRNA(Glu) + NADP+ (R04109, EC 1.2.1.70). Catalysed by glutamyl-tRNA reductase: FOB45_08895.
* (S)-4-Amino-5-oxopentanoate <=> 5-Aminolevulinate. 5-Aminolevulinate <=> (S)-4-Amino-5-oxopentanoate (R02272, EC 5.4.3.8). Catalysed by glutamate-1-semialdehyde 2,1-aminomutase: hemL (FOB45_21405), FOB45_24960.
* 5-Aminolevulinate <=> Porphobilinogen. 2 5-Aminolevulinate <=> Porphobilinogen + 2 H2O (R00036, EC 4.2.1.24). Catalysed by porphobilinogen synthase: hemB (FOB45_05310), hemB (FOB45_23550).
* Porphobilinogen <=> Hydroxymethylbilane. 4 Porphobilinogen + H2O <=> Hydroxymethylbilane + 4 Ammonia (R00084, EC 2.5.1.61). Catalysed by hydroxymethylbilane synthase: hemC (FOB45_24300).
* Hydroxymethylbilane <=> Uroporphyrinogen III. Hydroxymethylbilane <=> Uroporphyrinogen III + H2O (R03165, EC 4.2.1.75). Catalysed by uroporphyrinogen-III synthase: FOB45_24295.
* Uroporphyrinogen III <=> Precorrin 2. 2 S-Adenosyl-L-methionine + Uroporphyrinogen III <=> 2 S-Adenosyl-L-homocysteine + Precorrin 2 (R03194, EC 2.1.1.107). Catalysed by uroporphyrin-III C-methyltransferase / precorrin-2 dehydrogenase / sirohydrochlorin ferrochelatase: cobA (FOB45_13755); uroporphyrin-III C-methyltransferase: cobA (FOB45_12010); uroporphyrin-III C-methyltransferase: FOB45_24290.
* Precorrin 2 <=> Sirohydrochlorin. Precorrin 2 + NAD+ <=> Sirohydrochlorin + NADH + H+ (R03947, EC 1.3.1.76). Catalysed by uroporphyrin-III C-methyltransferase / precorrin-2 dehydrogenase / sirohydrochlorin ferrochelatase: cobA.
* Isocitrate <=> Glyoxylate. Isocitrate <=> Succinate + Glyoxylate (R00479, EC 4.1.3.1). Catalysed by isocitrate/methylisocitrate lyase: FOB45_04985.
* 3-Phospho-D-glycerate <=> 3-Phosphonooxypyruvate. 3-Phospho-D-glycerate + NAD+ <=> 3-Phosphonooxypyruvate + NADH + H+ (R01513, EC 1.1.1.95). Catalysed by D-3-phosphoglycerate dehydrogenase / 2-oxoglutarate reductase: FOB45_20225, serA (FOB45_22110).
* D-Ribose 5-phosphate <=> 5-Phospho-alpha-D-ribose 1-diphosphate. ATP + D-Ribose 5-phosphate <=> AMP + 5-Phospho-alpha-D-ribose 1-diphosphate (R01049, EC 2.7.6.1). Catalysed by ribose-phosphate pyrophosphokinase: FOB45_08870.
* L-Serine <=> O-Acetyl-L-serine. L-Serine + Acetyl-CoA <=> O-Acetyl-L-serine + CoA (R00586, EC 2.3.1.30). Catalysed by serine O-acetyltransferase: FOB45_09670, cysE (FOB45_24400).
* Hydrogen sulfide + O-Acetyl-L-serine <=> Acetate + L-Cysteine. O-Acetyl-L-serine + Hydrogen sulfide <=> L-Cysteine + Acetate (R00897, EC 2.5.1.47). Catalysed by cysteine synthase: cysK (FOB45_13130).
* L-Serine <=> 5,10-Methylenetetrahydromethanopterin. L-Serine + 5,6,7,8-Tetrahydromethanopterin <=> 5,10-Methylenetetrahydromethanopterin + Glycine + H2O (R09099, EC 2.1.2.1). Catalysed by glycine hydroxymethyltransferase: FOB45_21190, FOB45_26140.
* 2-Phospho-D-glycerate <=> 3-Phospho-D-glycerate (R01518, EC 5.4.2.12). Catalysed by 2,3-bisphosphoglycerate-independent phosphoglycerate mutase: FOB45_26340.
* 6-Phospho-D-gluconate <=> 6-Phospho-2-dehydro-D-gluconate. 6-Phospho-D-gluconate + NAD+ <=> 6-Phospho-2-dehydro-D-gluconate + NADH + H+ (R02032, EC 1.1.1.43). Catalysed by phosphogluconate 2-dehydrogenase: FOB45_19910.
* 6-Phospho-D-gluconate <=> 6-Phospho-2-dehydro-D-gluconate. 6-Phospho-D-gluconate + NADP+ <=> 6-Phospho-2-dehydro-D-gluconate + NADPH + H+ (R02034, EC 1.1.1.43). Catalysed by phosphogluconate 2-dehydrogenase: FOB45_19910.
* alpha-D-Glucose 6-phosphate <=> beta-D-Fructose 6-phosphate (R02740, EC 5.3.1.9). Catalysed by glucose-6-phosphate isomerase: FOB45_22885; transaldolase / glucose-6-phosphate isomerase: FOB45_08725.
* Toluate <=> cis-1,2-Dihydroxy-4-methylcyclohexa-3,5-diene-1-carboxylate. Toluate + Oxygen + NADPH + H+ <=> cis-1,2-Dihydroxy-4-methylcyclohexa-3,5-diene-1-carboxylate + NADP+ (R05291, EC 1.14.12.-). Catalysed by benzoate/toluate 1,2-dioxygenase subunit alpha: FOB45_00430; benzoate/toluate 1,2-dioxygenase subunit beta: benB; benzoate/toluate 1,2-dioxygenase reductase component: FOB45_00440.
* cis-1,2-Dihydroxy-4-methylcyclohexa-3,5-diene-1-carboxylate <=> 4-Methylcatechol. cis-1,2-Dihydroxy-4-methylcyclohexa-3,5-diene-1-carboxylate + NADP+ <=> 4-Methylcatechol + CO2 + NADPH + H+ (R05293, EC 1.3.1.67). Catalysed by dihydroxycyclohexadiene carboxylate dehydrogenase: FOB45_00445.
* Homogentisate <=> 4-Maleylacetoacetate. Homogentisate + Oxygen <=> 4-Maleylacetoacetate (R02519, EC 1.13.11.5). Catalysed by homogentisate 1,2-dioxygenase: FOB45_06145.
* 4-Maleylacetoacetate <=> 4-Fumarylacetoacetate (R03181, EC 5.2.1.2). Catalysed by maleylacetoacetate isomerase: maiA (FOB45_06155).
* 4-Hydroxybenzoate <=> Phenol. 4-Hydroxybenzoate <=> Phenol + CO2 (R01238, EC 4.1.1.61). Catalysed by flavin prenyltransferase: FOB45_22510.
* 3,4-Dihydroxybenzoate <=> 3-Carboxy-cis,cis-muconate. 3,4-Dihydroxybenzoate + Oxygen <=> 3-Carboxy-cis,cis-muconate (R01631, EC 1.13.11.3). Catalysed by protocatechuate 3,4-dioxygenase, alpha subunit: pcaG (FOB45_09580); protocatechuate 3,4-dioxygenase, beta subunit: pcaH (FOB45_09575).
* Formate <=> CO2. Formate + NAD+ <=> H+ + CO2 + NADH (R00519, EC 1.17.1.9). Catalysed by formate dehydrogenase major subunit: FOB45_07030, fdnG (FOB45_14655), fdnG (FOB45_20815); formate dehydrogenase iron-sulfur subunit: fdxH (FOB45_14660), fdxH (FOB45_20810); formate dehydrogenase subunit gamma: FOB45_14665, FOB45_20805.
* 4-Hydroxybenzoate <=> 3,4-Dihydroxybenzoate. 4-Hydroxybenzoate + Oxygen + NADPH + H+ <=> 3,4-Dihydroxybenzoate + NADP+ + H2O (R01298, EC 1.14.13.2). Catalysed by p-hydroxybenzoate 3-monooxygenase: pobA (FOB45_19390).
* 4-Hydroxybenzoate <=> 4-Hydroxybenzoyl-CoA. 4-Hydroxybenzoyl-CoA + H2O <=> 4-Hydroxybenzoate + CoA (R01301, EC 3.1.2.23). Catalysed by 4-hydroxybenzoyl-CoA thioesterase: ybgC (FOB45_11050).
* Benzoate <=> (1R,6S)-1,6-Dihydroxycyclohexa-2,4-diene-1-carboxylate. Benzoate + NADPH + H+ + Oxygen <=> (1R,6S)-1,6-Dihydroxycyclohexa-2,4-diene-1-carboxylate + NADP+ (R05622, EC 1.14.12.10). Catalysed by benzoate/toluate 1,2-dioxygenase subunit alpha: FOB45_00430; benzoate/toluate 1,2-dioxygenase subunit beta: benB; benzoate/toluate 1,2-dioxygenase reductase component: FOB45_00440.
* Formaldehyde <=> Formate. Formaldehyde + NAD+ + H2O <=> Formate + NADH + H+ (R00604, EC 1.2.1.46). Catalysed by glutathione-independent formaldehyde dehydrogenase: FOB45_19655, fdhA (FOB45_26170).
* S-(Hydroxymethyl)glutathione <=> S-Formylglutathione. S-(Hydroxymethyl)glutathione + NAD+ <=> S-Formylglutathione + NADH + H+ (R06983, EC 1.1.1.284). Catalysed by S-(hydroxymethyl)glutathione dehydrogenase / alcohol dehydrogenase: FOB45_19980.
* S-Formylglutathione <=> Formate. S-Formylglutathione + H2O <=> Formate + Glutathione (R00527, EC 3.1.2.12). Catalysed by S-formylglutathione hydrolase: fghA (FOB45_19975).
* 3-Hydroxybenzaldehyde <=> 3-Hydroxybenzoate. 3-Hydroxybenzaldehyde + NAD+ + H2O <=> 3-Hydroxybenzoate + NADH + H+ (R07667, EC 1.2.1.28). Catalysed by benzaldehyde dehydrogenase (NAD): FOB45_00395.
* 4-Hydroxybenzaldehyde <=> 4-Hydroxybenzoate. 4-Hydroxybenzaldehyde + NAD+ + H2O <=> 4-Hydroxybenzoate + NADH + H+ (R01293, EC 1.2.1.28). Catalysed by benzaldehyde dehydrogenase (NAD): FOB45_00395.
* D-Gluconic acid <=> 6-Phospho-D-gluconate. ATP + D-Gluconic acid <=> ADP + 6-Phospho-D-gluconate (R01737, EC 2.7.1.12). Catalysed by gluconokinase: FOB45_04365, FOB45_07860, FOB45_21175.
* D-Gluconic acid <=> 2-Keto-D-gluconic acid. D-Gluconic acid + NADP+ <=> 2-Keto-D-gluconic acid + NADPH + H+ (R01739, EC 1.1.1.215). Catalysed by glyoxylate/hydroxypyruvate/2-ketogluconate reductase: FOB45_10120.
* 2-Keto-D-gluconic acid <=> 6-Phospho-2-dehydro-D-gluconate. ATP + 2-Keto-D-gluconic acid <=> ADP + 6-Phospho-2-dehydro-D-gluconate (R02658, EC 2.7.1.13). Catalysed by dehydrogluconokinase: FOB45_19900.
* D-Gluconic acid <=> 2-Keto-D-gluconic acid. D-Gluconic acid + FAD <=> 2-Keto-D-gluconic acid + FADH2 (R01741, EC 1.1.99.3). Catalysed by gluconate 2-dehydrogenase alpha chain: FOB45_23860; gluconate 2-dehydrogenase gamma chain: FOB45_11880, FOB45_23855.
* 2-Dehydro-3-deoxy-D-gluconate <=> (4S)-4,6-Dihydroxy-2,5-dioxohexanoate. 2-Dehydro-3-deoxy-D-gluconate + NAD+ <=> (4S)-4,6-Dihydroxy-2,5-dioxohexanoate + NADH + H+ (R01542, EC 1.1.1.127). Catalysed by 2-dehydro-3-deoxy-D-gluconate 5-dehydrogenase: kduD (FOB45_21245).
* L-Aspartate 4-semialdehyde <=> (2S,4S)-4-Hydroxy-2,3,4,5-tetrahydrodipicolinate. L-Aspartate 4-semialdehyde + Pyruvate <=> (2S,4S)-4-Hydroxy-2,3,4,5-tetrahydrodipicolinate + H2O (R10147, EC 4.3.3.7). Catalysed by 4-hydroxy-tetrahydrodipicolinate synthase: FOB45_11125.
* L-2,4-Diaminobutanoate <=> 1,3-Diaminopropane. L-2,4-Diaminobutanoate <=> 1,3-Diaminopropane + CO2 (R07650, EC 4.1.1.86). Catalysed by L-2,4-diaminobutyrate decarboxylase: FOB45_16405.
* 2-Oxohept-3-enedioate <=> 2,4-Dihydroxyhept-2-enedioate. 2-Oxohept-3-enedioate + H2O <=> 2,4-Dihydroxyhept-2-enedioate (R04132, EC 4.2.1.-). Catalysed by 2-oxo-hept-3-ene-1,7-dioate hydratase: hpaH (FOB45_04685).
* 3-Hydroxypimeloyl-CoA <=> 3-Oxopimeloyl-CoA. 3-Hydroxypimeloyl-CoA + NAD+ <=> 3-Oxopimeloyl-CoA + NADH + H+ (R05305, EC 1.1.1.35). Catalysed by 3-hydroxyacyl-CoA dehydrogenase / enoyl-CoA hydratase / 3-hydroxybutyryl-CoA epimerase / enoyl-CoA isomerase: fadB.
* 3-Oxopimeloyl-CoA <=> Glutaryl-CoA. 3-Oxopimeloyl-CoA + CoA <=> Glutaryl-CoA + Acetyl-CoA (R05586, EC 2.3.1.16). Catalysed by acetyl-CoA acyltransferase: fadA.
* Xanthine <=> Urate. Xanthine + NAD+ + H2O <=> Urate + NADH + H+ (R02103, EC 1.17.1.4). Catalysed by xanthine dehydrogenase YagR molybdenum-binding subunit: FOB45_04255, FOB45_05275, FOB45_10930; xanthine dehydrogenase YagS FAD-binding subunit: FOB45_04250, FOB45_10925; xanthine dehydrogenase small subunit: xdhA (FOB45_03400); xanthine dehydrogenase large subunit: xdhB (FOB45_03405); xanthine dehydrogenase YagT iron-sulfur-binding subunit: FOB45_04245, FOB45_10920.
* 5-Hydroxyisourate <=> 5-Hydroxy-2-oxo-4-ureido-2,5-dihydro-1H-imidazole-5-carboxylate. 5-Hydroxyisourate + H2O <=> 5-Hydroxy-2-oxo-4-ureido-2,5-dihydro-1H-imidazole-5-carboxylate (R06601, EC 3.5.2.17). Catalysed by 5-hydroxyisourate hydrolase: uraH (FOB45_03420), uraH (FOB45_05920).
* (S)-Allantoin <=> Allantoate. (S)-Allantoin + H2O <=> Allantoate (R02425, EC 3.5.2.5). Catalysed by allantoinase: puuE (FOB45_03425).
* Allantoate <=> (S)-Ureidoglycolate + Urea. Allantoate + H2O <=> (S)-Ureidoglycolate + Urea (R02422, EC 3.5.3.4). Catalysed by allantoicase: alc (FOB45_03435).
* Urea <=> HCO3- + Ammonia. Urea + 2 H2O <=> HCO3- + 2 Ammonia (R13420, EC 3.5.1.5). Catalysed by urease subunit alpha: ureC (FOB45_09750); urease subunit beta: FOB45_09755; urease subunit gamma: FOB45_09770.
* Ammonia <=> L-Glutamine. ATP + L-Glutamate + Ammonia <=> ADP + Orthophosphate + L-Glutamine (R00253, EC 6.3.1.2). Catalysed by glutamine synthetase: FOB45_08670, FOB45_08680, FOB45_24965, FOB45_26390.
* Urate <=> 5-Hydroxyisourate. Urate + NADH + H+ + Oxygen <=> 5-Hydroxyisourate + NAD+ + H2O (R09514, EC 1.14.13.113). Catalysed by FAD-dependent urate hydroxylase: hpxO (FOB45_03415).
* Acrylic acid <=> Acrylamide. Acrylic acid + Ammonia <=> Acrylamide + H2O (R05551, EC 3.5.1.4). Catalysed by amidase: FOB45_03700, FOB45_03785, FOB45_04630, FOB45_05945.
* 3'-Phosphoadenylyl sulfate <=> Adenylyl sulfate. 3'-Phosphoadenylyl sulfate + H2O <=> Adenylyl sulfate + Orthophosphate (R00508, EC 3.1.3.7). Catalysed by 3'(2'), 5'-bisphosphate nucleotidase: cysQ (FOB45_25820).
* O-Succinyl-L-homoserine + Hydrogen sulfide <=> L-Homocysteine + Succinate (R01288, EC 2.5.1.-). Catalysed by O-succinylhomoserine sulfhydrylase: FOB45_12335.
* Hydrogen sulfide <=> Polysulfide. n Hydrogen sulfide + n Quinone <=> Polysulfide + n Hydroquinone (R10152, EC 1.8.5.4). Catalysed by sulfide:quinone oxidoreductase: FOB45_04730.
* 3-Oxoadipate <=> 3-Oxoadipyl-CoA. Succinyl-CoA + 3-Oxoadipate <=> Succinate + 3-Oxoadipyl-CoA (R02990, EC 2.8.3.6). Catalysed by 3-oxoadipate CoA-transferase, alpha subunit: FOB45_02145, FOB45_25115; 3-oxoadipate CoA-transferase, beta subunit: FOB45_25120.
* Thiosulfate <=> Sulfite. Thiosulfate + Cyanide ion <=> Sulfite + Thiocyanate (R01931, EC 2.8.1.1). Catalysed by thiosulfate/3-mercaptopyruvate sulfurtransferase: sseA (FOB45_09665), FOB45_22445; thiosulfate sulfurtransferase: glpE (FOB45_07130).
* Thiosulfate <=> Hydrogen sulfide. Thiosulfate + Menaquinol <=> Sulfite + Hydrogen sulfide + Menaquinone (R10149, EC 1.8.5.5). Catalysed by thiosulfate reductase / polysulfide reductase chain A: FOB45_15630.
* Thiosulfate <=> Tetrathionate. Tetrathionate + 2 e- <=> 2 Thiosulfate (R10150). Catalysed by tetrathionate reductase subunit B: FOB45_15625.
* Parapyruvate <=> Pyruvate. Parapyruvate <=> 2 Pyruvate (R00008, EC 4.1.3.17). Catalysed by 4-hydroxy-4-methyl-2-oxoglutarate aldolase: ligK (FOB45_15900).
* Carbamoyl phosphate <=> Ammonia + CO2. ATP + Ammonia + HCO3- <=> ADP + Carbamoyl phosphate + H2O (R00150, EC 2.7.2.2). Catalysed by carbamate kinase: arcC (FOB45_07610).
* D-Glucose 1-phosphate <=> UDP-glucose. UTP + D-Glucose 1-phosphate <=> Diphosphate + UDP-glucose (R00289, EC 2.7.7.9). Catalysed by UTP--glucose-1-phosphate uridylyltransferase: galU (FOB45_16550).
* 4-Carboxy-4-hydroxy-2-oxoadipate <=> Pyruvate + Oxaloacetate. 4-Carboxy-4-hydroxy-2-oxoadipate <=> Oxaloacetate + Pyruvate (R00350, EC 4.1.3.17). Catalysed by 4-hydroxy-4-methyl-2-oxoglutarate aldolase: ligK.
* O-Phospho-L-serine <=> L-Serine. O-Phospho-L-serine + H2O <=> L-Serine + Orthophosphate (R00582, EC 3.1.3.3). Catalysed by phosphoserine phosphatase: serB (FOB45_22465).
* (R)-Lactate <=> Pyruvate. (R)-Lactate + NAD+ <=> Pyruvate + NADH + H+ (R00704, EC 1.1.1.28). Catalysed by D-lactate dehydrogenase (quinone): FOB45_06610; D-lactate dehydrogenase: FOB45_06680.
* Ethanol <=> Acetaldehyde. Ethanol + NADP+ <=> Acetaldehyde + NADPH + H+ (R00746, EC 1.1.1.2). Catalysed by alcohol dehydrogenase (NADP+): FOB45_08180, FOB45_23740.
* Ethanol <=> Acetaldehyde. Ethanol + NAD+ <=> Acetaldehyde + NADH + H+ (R00754, EC 1.1.1.1). Catalysed by S-(hydroxymethyl)glutathione dehydrogenase / alcohol dehydrogenase: FOB45_19980; alcohol dehydrogenase, propanol-preferring: adhP (FOB45_08430).
* D-Fructose 1-phosphate <=> Glycerone phosphate. D-Fructose 1-phosphate <=> Glycerone phosphate + D-Glyceraldehyde (R02568, EC 4.1.2.13). Catalysed by fructose-bisphosphate aldolase, class II: fba.
* alpha-D-Glucose <=> beta-D-Glucose (R01602, EC 5.1.3.3). Catalysed by aldose 1-epimerase: FOB45_04335, FOB45_18100.
* beta-D-Glucose <=> D-Glucono-1,5-lactone. beta-D-Glucose + NAD+ <=> D-Glucono-1,5-lactone + NADH + H+ (R01520, EC 1.1.1.47). Catalysed by glucose 1-dehydrogenase: FOB45_05270, FOB45_21290.
* D-Glucono-1,5-lactone <=> D-Gluconic acid. D-Glucono-1,5-lactone + H2O <=> D-Gluconic acid (R01519, EC 3.1.1.17). Catalysed by gluconolactonase: FOB45_08305, FOB45_08595.
* beta-D-Glucose <=> D-Glucono-1,5-lactone. beta-D-Glucose + NADP+ <=> D-Glucono-1,5-lactone + NADPH + H+ (R01521, EC 1.1.1.47). Catalysed by glucose 1-dehydrogenase: FOB45_05270, FOB45_21290.
* beta-D-Glucose <=> beta-D-Glucose 6-phosphate. ATP + beta-D-Glucose <=> ADP + beta-D-Glucose 6-phosphate (R01600, EC 2.7.1.2). Catalysed by glucokinase: FOB45_14720.
* alpha-D-Glucose <=> alpha-D-Glucose 6-phosphate. ATP + alpha-D-Glucose <=> ADP + alpha-D-Glucose 6-phosphate (R01786, EC 2.7.1.2). Catalysed by glucokinase: FOB45_14720.
* D-Glucose 1-phosphate <=> alpha-D-Glucose 6-phosphate (R00959, EC 5.4.2.2). Catalysed by phosphoglucomutase: FOB45_06355; phosphomannomutase / phosphoglucomutase: FOB45_24710.
* Butanoyl-CoA <=> Crotonoyl-CoA. Butanoyl-CoA + FAD <=> FADH2 + Crotonoyl-CoA (R01175, EC 1.3.8.1). Catalysed by butyryl-CoA dehydrogenase: FOB45_15790.
* myo-Inositol <=> 2,4,6/3,5-Pentahydroxycyclohexanone. myo-Inositol + NAD+ <=> 2,4,6/3,5-Pentahydroxycyclohexanone + NADH + H+ (R01183, EC 1.1.1.18). Catalysed by myo-inositol 2-dehydrogenase / D-chiro-inositol 1-dehydrogenase: FOB45_08805.

The pathway described above: Microbial metabolism in diverse environments - Pseudomonas luteola
KEGG pathway plul01120
